# Fatty acid degradation - Psychrobacter sp. P11G5
KEGG pathway psyg00071
Organism: Psychrobacter sp. P11G5 (Prokaryotes > Bacteria > other Gammaproteobacteria > Psychrobacter)
The steps and any description are KEGG's general ones. This genome's genes are matched to them by orthology.
Class: Metabolism > Lipid metabolism

beta-Oxidation (module M00087, complete in this genome)
1) Palmitoyl-CoA => trans-Hexadec-2-enoyl-CoA. Palmitoyl-CoA + FAD <=> trans-Hexadec-2-enoyl-CoA + FADH2 (R01279, EC 1.3.8.7, 1.3.99.-). Catalysed by acyl-CoA dehydrogenase: AK825_06590, AK825_06815, AK825_13540; acyl-CoA dehydrogenase: AK825_12130.
2) trans-Hexadec-2-enoyl-CoA <=> (S)-3-Hydroxyhexadecanoyl-CoA. (S)-3-Hydroxyhexadecanoyl-CoA <=> trans-Hexadec-2-enoyl-CoA + H2O (R04738, EC 4.2.1.17). Catalysed by enoyl-CoA hydratase: AK825_06885; 3-hydroxyacyl-CoA dehydrogenase / enoyl-CoA hydratase / 3-hydroxybutyryl-CoA epimerase: AK825_06825; 3-hydroxyacyl-CoA dehydrogenase / enoyl-CoA hydratase / 3-hydroxybutyryl-CoA epimerase / enoyl-CoA isomerase: fadB (AK825_12655); enoyl-CoA hydratase: AK825_07040.
3) (S)-3-Hydroxyhexadecanoyl-CoA <=> 3-Oxopalmitoyl-CoA. (S)-3-Hydroxyhexadecanoyl-CoA + NAD+ <=> 3-Oxopalmitoyl-CoA + NADH + H+ (R04737, EC 1.1.1.35). Catalysed by 3-hydroxyacyl-CoA dehydrogenase / enoyl-CoA hydratase / 3-hydroxybutyryl-CoA epimerase: AK825_06825; 3-hydroxyacyl-CoA dehydrogenase / enoyl-CoA hydratase / 3-hydroxybutyryl-CoA epimerase / enoyl-CoA isomerase: fadB.
4) 3-Oxopalmitoyl-CoA <=> Tetradecanoyl-CoA + Acetyl-CoA. Tetradecanoyl-CoA + Acetyl-CoA <=> CoA + 3-Oxopalmitoyl-CoA (R03991, EC 2.3.1.16). Catalysed by acetyl-CoA acyltransferase: fadA (AK825_12650).
5) Tetradecanoyl-CoA => trans-Tetradec-2-enoyl-CoA. Tetradecanoyl-CoA + FAD <=> trans-Tetradec-2-enoyl-CoA + FADH2 (R03990, EC 1.3.8.7, 1.3.99.-). Catalysed by acyl-CoA dehydrogenase: AK825_06590, AK825_06815, AK825_13540; acyl-CoA dehydrogenase: AK825_12130.
6) trans-Tetradec-2-enoyl-CoA <=> (S)-3-Hydroxytetradecanoyl-CoA. (S)-3-Hydroxytetradecanoyl-CoA <=> trans-Tetradec-2-enoyl-CoA + H2O (R04740, EC 4.2.1.17). Catalysed by enoyl-CoA hydratase: AK825_06885; 3-hydroxyacyl-CoA dehydrogenase / enoyl-CoA hydratase / 3-hydroxybutyryl-CoA epimerase: AK825_06825; 3-hydroxyacyl-CoA dehydrogenase / enoyl-CoA hydratase / 3-hydroxybutyryl-CoA epimerase / enoyl-CoA isomerase: fadB; enoyl-CoA hydratase: AK825_07040.
7) (S)-3-Hydroxytetradecanoyl-CoA <=> 3-Oxotetradecanoyl-CoA. (S)-3-Hydroxytetradecanoyl-CoA + NAD+ <=> 3-Oxotetradecanoyl-CoA + NADH (R04739, EC 1.1.1.35). Catalysed by 3-hydroxyacyl-CoA dehydrogenase / enoyl-CoA hydratase / 3-hydroxybutyryl-CoA epimerase: AK825_06825; 3-hydroxyacyl-CoA dehydrogenase / enoyl-CoA hydratase / 3-hydroxybutyryl-CoA epimerase / enoyl-CoA isomerase: fadB.
8) 3-Oxotetradecanoyl-CoA <=> Lauroyl-CoA + Acetyl-CoA. Lauroyl-CoA + Acetyl-CoA <=> CoA + 3-Oxotetradecanoyl-CoA (R03858, EC 2.3.1.16). Catalysed by acetyl-CoA acyltransferase: fadA.
9) Lauroyl-CoA => 2-trans-Dodecenoyl-CoA. Lauroyl-CoA + FAD <=> 2-trans-Dodecenoyl-CoA + FADH2 (R03857, EC 1.3.8.7, 1.3.99.-). Catalysed by acyl-CoA dehydrogenase: AK825_06590, AK825_06815, AK825_13540; acyl-CoA dehydrogenase: AK825_12130.
10) 2-trans-Dodecenoyl-CoA <=> (S)-3-Hydroxydodecanoyl-CoA. (S)-3-Hydroxydodecanoyl-CoA <=> 2-trans-Dodecenoyl-CoA + H2O (R04170, EC 4.2.1.17). Catalysed by enoyl-CoA hydratase: AK825_06885; 3-hydroxyacyl-CoA dehydrogenase / enoyl-CoA hydratase / 3-hydroxybutyryl-CoA epimerase: AK825_06825; 3-hydroxyacyl-CoA dehydrogenase / enoyl-CoA hydratase / 3-hydroxybutyryl-CoA epimerase / enoyl-CoA isomerase: fadB; enoyl-CoA hydratase: AK825_07040.
11) (S)-3-Hydroxydodecanoyl-CoA <=> 3-Oxododecanoyl-CoA. (S)-3-Hydroxydodecanoyl-CoA + NAD+ <=> 3-Oxododecanoyl-CoA + NADH + H+ (R04741, EC 1.1.1.35). Catalysed by 3-hydroxyacyl-CoA dehydrogenase / enoyl-CoA hydratase / 3-hydroxybutyryl-CoA epimerase: AK825_06825; 3-hydroxyacyl-CoA dehydrogenase / enoyl-CoA hydratase / 3-hydroxybutyryl-CoA epimerase / enoyl-CoA isomerase: fadB.
12) 3-Oxododecanoyl-CoA <=> Decanoyl-CoA + Acetyl-CoA. Decanoyl-CoA + Acetyl-CoA <=> CoA + 3-Oxododecanoyl-CoA (R04742, EC 2.3.1.16). Catalysed by acetyl-CoA acyltransferase: fadA.
13) Decanoyl-CoA => trans-Dec-2-enoyl-CoA. Decanoyl-CoA + FAD <=> trans-Dec-2-enoyl-CoA + FADH2 (R04754, EC 1.3.8.7, 1.3.99.-). Catalysed by acyl-CoA dehydrogenase: AK825_06590, AK825_06815, AK825_13540; acyl-CoA dehydrogenase: AK825_12130.
14) trans-Dec-2-enoyl-CoA <=> (S)-Hydroxydecanoyl-CoA. (S)-Hydroxydecanoyl-CoA <=> trans-Dec-2-enoyl-CoA + H2O (R04744, EC 4.2.1.17). Catalysed by enoyl-CoA hydratase: AK825_06885; 3-hydroxyacyl-CoA dehydrogenase / enoyl-CoA hydratase / 3-hydroxybutyryl-CoA epimerase: AK825_06825; 3-hydroxyacyl-CoA dehydrogenase / enoyl-CoA hydratase / 3-hydroxybutyryl-CoA epimerase / enoyl-CoA isomerase: fadB; enoyl-CoA hydratase: AK825_07040.
15) (S)-Hydroxydecanoyl-CoA <=> 3-Oxodecanoyl-CoA. Reaction R04743. No gene is listed for this step.
16) 3-Oxodecanoyl-CoA <=> Octanoyl-CoA + Acetyl-CoA. Octanoyl-CoA + Acetyl-CoA <=> CoA + 3-Oxodecanoyl-CoA (R03778, EC 2.3.1.16). Catalysed by acetyl-CoA acyltransferase: fadA.
17) Octanoyl-CoA => trans-Oct-2-enoyl-CoA. Octanoyl-CoA + FAD <=> trans-Oct-2-enoyl-CoA + FADH2 (R03777, EC 1.3.8.7, 1.3.99.-). Catalysed by acyl-CoA dehydrogenase: AK825_06590, AK825_06815, AK825_13540; acyl-CoA dehydrogenase: AK825_12130.
18) trans-Oct-2-enoyl-CoA <=> (S)-3-Hydroxyoctanoyl-CoA. (S)-3-Hydroxyoctanoyl-CoA <=> trans-Oct-2-enoyl-CoA + H2O (R04746, EC 4.2.1.17). Catalysed by enoyl-CoA hydratase: AK825_06885; 3-hydroxyacyl-CoA dehydrogenase / enoyl-CoA hydratase / 3-hydroxybutyryl-CoA epimerase: AK825_06825; 3-hydroxyacyl-CoA dehydrogenase / enoyl-CoA hydratase / 3-hydroxybutyryl-CoA epimerase / enoyl-CoA isomerase: fadB; enoyl-CoA hydratase: AK825_07040.
19) (S)-3-Hydroxyoctanoyl-CoA <=> 3-Oxooctanoyl-CoA. (S)-3-Hydroxyoctanoyl-CoA + NAD+ <=> 3-Oxooctanoyl-CoA + NADH + H+ (R04745, EC 1.1.1.35). Catalysed by 3-hydroxyacyl-CoA dehydrogenase / enoyl-CoA hydratase / 3-hydroxybutyryl-CoA epimerase: AK825_06825; 3-hydroxyacyl-CoA dehydrogenase / enoyl-CoA hydratase / 3-hydroxybutyryl-CoA epimerase / enoyl-CoA isomerase: fadB.
20) 3-Oxooctanoyl-CoA <=> Hexanoyl-CoA + Acetyl-CoA. Hexanoyl-CoA + Acetyl-CoA <=> CoA + 3-Oxooctanoyl-CoA (R04747, EC 2.3.1.16). Catalysed by acetyl-CoA acyltransferase: fadA.
21) Hexanoyl-CoA => trans-Hex-2-enoyl-CoA. Hexanoyl-CoA + FAD <=> trans-Hex-2-enoyl-CoA + FADH2 (R04751, EC 1.3.8.7, 1.3.99.-). Catalysed by acyl-CoA dehydrogenase: AK825_06590, AK825_06815, AK825_13540; acyl-CoA dehydrogenase: AK825_12130.
22) trans-Hex-2-enoyl-CoA <=> (S)-Hydroxyhexanoyl-CoA. (S)-Hydroxyhexanoyl-CoA <=> trans-Hex-2-enoyl-CoA + H2O (R04749, EC 4.2.1.17). Catalysed by enoyl-CoA hydratase: AK825_06885; 3-hydroxyacyl-CoA dehydrogenase / enoyl-CoA hydratase / 3-hydroxybutyryl-CoA epimerase: AK825_06825; 3-hydroxyacyl-CoA dehydrogenase / enoyl-CoA hydratase / 3-hydroxybutyryl-CoA epimerase / enoyl-CoA isomerase: fadB.
23) (S)-Hydroxyhexanoyl-CoA <=> 3-Oxohexanoyl-CoA. (S)-Hydroxyhexanoyl-CoA + NAD+ <=> 3-Oxohexanoyl-CoA + NADH + H+ (R04748, EC 1.1.1.35). Catalysed by 3-hydroxyacyl-CoA dehydrogenase / enoyl-CoA hydratase / 3-hydroxybutyryl-CoA epimerase: AK825_06825; 3-hydroxyacyl-CoA dehydrogenase / enoyl-CoA hydratase / 3-hydroxybutyryl-CoA epimerase / enoyl-CoA isomerase: fadB.
24) 3-Oxohexanoyl-CoA <=> Butanoyl-CoA + Acetyl-CoA. Acetyl-CoA + Butanoyl-CoA <=> CoA + 3-Oxohexanoyl-CoA (R01177, EC 2.3.1.16, 2.3.1.9). Catalysed by acetyl-CoA C-acetyltransferase: AK825_01640, AK825_06820, AK825_08085; acetyl-CoA acyltransferase: fadA.
25) Butanoyl-CoA => Crotonoyl-CoA. Butanoyl-CoA + FAD <=> FADH2 + Crotonoyl-CoA (R01175, EC 1.3.8.7, 1.3.99.-). Catalysed by acyl-CoA dehydrogenase: AK825_06590, AK825_06815, AK825_13540; acyl-CoA dehydrogenase: AK825_12130.
26) Crotonoyl-CoA <=> (S)-3-Hydroxybutanoyl-CoA. (S)-3-Hydroxybutanoyl-CoA <=> Crotonoyl-CoA + H2O (R03026, EC 4.2.1.17). Catalysed by enoyl-CoA hydratase: AK825_06885; 3-hydroxyacyl-CoA dehydrogenase / enoyl-CoA hydratase / 3-hydroxybutyryl-CoA epimerase: AK825_06825; 3-hydroxyacyl-CoA dehydrogenase / enoyl-CoA hydratase / 3-hydroxybutyryl-CoA epimerase / enoyl-CoA isomerase: fadB; enoyl-CoA hydratase: AK825_07040.
27) (S)-3-Hydroxybutanoyl-CoA <=> Acetoacetyl-CoA. (S)-3-Hydroxybutanoyl-CoA + NAD+ <=> Acetoacetyl-CoA + NADH + H+ (R01975, EC 1.1.1.35). Catalysed by 3-hydroxyacyl-CoA dehydrogenase / enoyl-CoA hydratase / 3-hydroxybutyryl-CoA epimerase: AK825_06825; 3-hydroxyacyl-CoA dehydrogenase / enoyl-CoA hydratase / 3-hydroxybutyryl-CoA epimerase / enoyl-CoA isomerase: fadB.
28) Acetoacetyl-CoA <=> Acetyl-CoA. 2 Acetyl-CoA <=> CoA + Acetoacetyl-CoA (R00238, EC 2.3.1.16, 2.3.1.9). Catalysed by acetyl-CoA C-acetyltransferase: AK825_01640, AK825_06820, AK825_08085; acetyl-CoA acyltransferase: fadA.

Further reactions
- Hexadecanoic acid <=> Palmitoyl-CoA. ATP + Hexadecanoic acid + CoA <=> AMP + Palmitoyl-CoA + Diphosphate (R01280, EC 6.2.1.3). Catalysed by long-chain-fatty-acid---CoA ligase: AK825_00970, AK825_12310, AK825_12315.
- (S)-3-Hydroxybutanoyl-CoA <=> (R)-3-Hydroxybutanoyl-CoA (R03276, EC 5.1.2.3). Catalysed by 3-hydroxyacyl-CoA dehydrogenase / enoyl-CoA hydratase / 3-hydroxybutyryl-CoA epimerase: AK825_06825; 3-hydroxyacyl-CoA dehydrogenase / enoyl-CoA hydratase / 3-hydroxybutyryl-CoA epimerase / enoyl-CoA isomerase: fadB.
- Glutaryl-CoA => Crotonoyl-CoA. Glutaryl-CoA + FAD <=> FADH2 + Crotonoyl-CoA + CO2 (R02487, EC 1.3.8.6). Catalysed by glutaryl-CoA dehydrogenase: AK825_04345.
- cis,cis-3,6-Dodecadienoyl-CoA <=> trans,cis-Lauro-2,6-dienoyl-CoA (R04756, EC 5.3.3.8). Catalysed by 3-hydroxyacyl-CoA dehydrogenase / enoyl-CoA hydratase / 3-hydroxybutyryl-CoA epimerase / enoyl-CoA isomerase: fadB.
- Primary alcohol <=> Aldehyde. Primary alcohol + NAD+ <=> Aldehyde + NADH + H+ (R00623, EC 1.1.1.1). Catalysed by S-(hydroxymethyl)glutathione dehydrogenase / alcohol dehydrogenase: AK825_10450; alcohol dehydrogenase, propanol-preferring: AK825_09780.
- Aldehyde <=> Fatty acid. Aldehyde + NAD+ + H2O <=> Fatty acid + NADH + H+ (R00631, EC 1.2.1.3). Catalysed by aldehyde dehydrogenase (NAD+): AK825_05750, AK825_07095.
- Oxidized rubredoxin => Reduced rubredoxin. 2 Reduced rubredoxin + NAD+ + H+ <=> 2 Oxidized rubredoxin + NADH (R02000, EC 1.18.1.1). Catalysed by rubredoxin---NAD+ reductase: AK825_01940.

Modules complete in this genome
- beta-Oxidation, acyl-CoA synthesis (M00086)
- beta-Oxidation (M00087)
